A KEGG organism pathway
Organism: Aminobacter sp. MDW-2 (Prokaryotes > Bacteria > Alphaproteobacteria > Aminobacter)
Derived from the reference map by orthology, which does not show that the pathway is active here.
Only part of this genome's gene assignments is listed here.

Reactions
  Pantetheine 4'-phosphate <=> Dephospho-CoA. ATP + Pantetheine 4'-phosphate <=> Diphosphate + Dephospho-CoA (R03035, EC 2.7.7.3). Catalysed by pantetheine-phosphate adenylyltransferase: coaD (H5P29_19545).
  Pantetheine 4'-phosphate <=> Dephospho-CoA. Dephospho-CoA + H2O <=> Pantetheine 4'-phosphate + AMP (R03036, EC 3.6.1.9). Catalysed by nucleoside triphosphate diphosphatase: mazG (H5P29_19725).
  Pyruvate => (S)-2-Acetolactate. (S)-2-Acetolactate + CO2 <=> 2 Pyruvate (R00226, EC 2.2.1.6). Catalysed by acetolactate synthase I/III small subunit: ilvN (H5P29_14985).
  5,6-Dihydrouracil <=> Uracil. 5,6-Dihydrouracil + NAD+ <=> Uracil + NADH + H+ (R00977, EC 1.3.1.1). Catalysed by dihydropyrimidine dehydrogenase (NAD+) subunit PreA: preA (H5P29_14360).

Name of this pathway: Pantothenate and CoA biosynthesis - Aminobacter sp. MDW-2
KEGG pathway amiw00770
Class: Metabolism > Metabolism of cofactors and vitamins
